AAA023J06 (celawson87/reverseEcology): genome-scale metabolic model of an organism or community that the file does not name
File AAA023J06.xml in the GitHub repository celawson87/reverseEcology.

The model has 383 reactions, 539 metabolites and 190 genes. Metabolites by compartment: cytosol 503, extracellular 36.
The model file names no subsystems; reactions are grouped by the subsystem or pathway that their identifiers have in BiGG, VMH, KEGG or MetaCyc, so a group may be only a fragment of its pathway.

Subsystems (reactions, genes):
- Reactions with no subsystem: 147, 42
- Transport: 42, 33
- Fatty acid biosynthesis: 23, 8
- Pyrimidine metabolism: 14, 8
- Purine metabolism: 11, 6
- Arginine and proline metabolism: 11, 15
- Glycine, serine and threonine metabolism: 10, 9
- Alanine, aspartate and glutamate metabolism: 8, 7
- Valine, leucine and isoleucine biosynthesis: 8, 6
- Nicotinate and nicotinamide metabolism: 7, 5
- Glycolysis / Gluconeogenesis: 7, 12
- Phenylalanine, tyrosine and tryptophan biosynthesis: 6, 4
- Histidine metabolism: 5, 13
- One carbon pool by folate: 5, 4
- Pantothenate and CoA biosynthesis: 5, 4
- Galactose metabolism: 5, 4
- Streptomycin biosynthesis: 4, 4
- Glycerophospholipid metabolism: 4, 2
- Peptidoglycan biosynthesis: 4, 3
- Lysine biosynthesis: 4, 5
- Fructose and mannose metabolism: 3, 3
- Carotenoid biosynthesis: 3, 1
- Cysteine and methionine metabolism: 3, 5
- Pentose phosphate pathway: 3, 6
- Valine, leucine and isoleucine degradation: 3, 1
- Terpenoid backbone biosynthesis: 3, 1
- Propanoate metabolism: 3, 1
- Amino sugar and nucleotide sugar metabolism: 3, 4
- Glycerolipid metabolism: 3, 7
- Glyoxylate and dicarboxylate metabolism: 3, 2
- L-idonate degradation: 2, 1
- Porphyrin and chlorophyll metabolism: 2, 3
- long-chain fatty acid activation: 2, 1
- Tryptophan metabolism: 2, 2
- Lysine degradation: 1, 2
- D-Glutamine and D-glutamate metabolism: 1, 1
- Tyrosine metabolism: 1, 1
- Pyruvate metabolism: 1, 1
- Butanoate metabolism: 1, 1
- Glutathione metabolism: 1, 2
- Carbon fixation in photosynthetic organisms: 1, 4
- Ascorbate and aldarate metabolism: 1, 1
- Folate biosynthesis: 1, 1
- Starch and sucrose metabolism: 1, 2
- Thiamine metabolism: 1, 1
- aerobic respiration I (cytochrome c): 1, 3
- Carbon fixation pathways in prokaryotes: 1, 3
- (aminomethyl)phosphonate degradation: 1, 2
- D-Alanine metabolism: 1, 1